SRR9220528.asm1 (Gibbons-Lab/2021_microbiome_course_data): Folate biosynthesis
Organism: an organism or community that the file does not name
6 reactions and 1 gene.
The model file names no subsystems; reactions are grouped by the subsystem or pathway that their identifiers have in BiGG, VMH, KEGG or MetaCyc, so a group may be only a fragment of its pathway.

reaction | equation | compartment | EC | gene rule | PMID
DACL | 4-aminobenzoate-glutamate + H2O + H+ ⇌ 4-Aminobenzoate + D-Glutamate | cytosol | - | - | -
Dihydropteroate synthase | 2 Amino 4 hydroxy 6 hydroxymethyl 7 8 dihydropteridine + 4-Aminobenzoate → Dihydropteroate + H2O | cytosol | - | - | -
Dihydrofolate:NAD+ oxidoreductase | Folate + H+ + Nicotinamide adenine dinucleotide - reduced → 7,8-Dihydrofolate + Nicotinamide adenine dinucleotide | cytosol | 1.5.1.3 | k141_43_105 | -
Dihydroneopterin aldolase | Dihydroneopterin → 2 Amino 4 hydroxy 6 hydroxymethyl 7 8 dihydropteridine + Glycolaldehyde | cytosol | - | - | -
5,6,7,8-Tetrahydrofolate:NAD+ oxidoreductase | Folate + 2 H+ + 2 Nicotinamide adenine dinucleotide - reduced → 2 Nicotinamide adenine dinucleotide + 5,6,7,8-Tetrahydrofolate | cytosol | 1.5.1.3 | k141_43_105 | -
5,6,7,8-Tetrahydrofolate:NADP+ oxidoreductase | Folate + 2 H+ + 2 Nicotinamide adenine dinucleotide phosphate - reduced → 2 Nicotinamide adenine dinucleotide phosphate + 5,6,7,8-Tetrahydrofolate | cytosol | 1.5.1.3 | k141_43_105 | -